iYali4_cobra (edkerk/YarrowiaLipolytica-GEM): beta-Alanine metabolism
Organism: Yarrowia lipolytica CLIB122
3 reactions and 7 genes.

- H2O + NAD + 3-aminopropanal → 2 H+ + NADH + beta-alanine in the cytoplasm. aldehyde dehydrogenase (3-aminopropanal, NAD) (EC 1.2.1.3), encoded by YALI0C03025g or YALI0D07942g or YALI0E00264g or YALI0F04444g.
- H2O [cytoplasm] + spermidine [cytoplasm] + ubiquinone-6 [mitochondrion] → 4-aminobutanal [cytoplasm] + trimethylenediamine [cytoplasm] + ubiquinol-6 [mitochondrion]. deoxyhypusine synthase, cytosolic/mitochondrial (EC 1.5.99.6), encoded by YALI0B00726g.
- H+ + L-aspartate → CO2 + beta-alanine in the cytoplasm. L-aspartate 1-carboxy-lyase (beta-alanine-forming) (EC 4.1.1.15), encoded by YALI0F08415g or YALI0C16753g.

Genes: YALI0C03025g, YALI0D07942g, YALI0E00264g, YALI0F04444g, YALI0B00726g, YALI0F08415g, YALI0C16753g